Lactobacillus paracasei subsp. paracasei CNCM I-2877 (Tjmoutinho/Lactobacillus): Riboflavin metabolism
Organism: Lacticaseibacillus paracasei subsp. paracasei
3 reactions and 2 genes.
The model file names no subsystems; reactions are grouped by the subsystem or pathway that their identifiers have in BiGG, VMH, KEGG or MetaCyc, so a group may be only a fragment of its pathway.

1. ATP:riboflavin 5'-phosphotransferase, EC 2.7.1.26
   ATP + Riboflavin <=> ADP + FMN + H+  (cytosol)
   Genes: 1256195_._3_._peg_._1712 and 1256195_._3_._peg_._1712

2. ATP:FMN adenylyltransferase, EC 2.7.7.2
   ATP + FMN => PPi + FAD  (cytosol)
   Genes: 1256195_._3_._peg_._1712 and 1256195_._3_._peg_._1712

3. 2,5-Diamino-6-hydroxy-4-(5-phosphoribosylamino)-pyrimidine 2-aminohydrolase, EC 3.5.4.26
   H2O + H+ + 2,5-Diamino-6-(5'-phosphoribosylamino)-4-pyrimidineone => NH3 + 5-Amino-6--5-phosphoribosylaminouracil  (cytosol)
   Genes: 1256195_._3_._peg_._1845